A KEGG organism pathway
Organism: Paenibacillus sp. FSL P4-0081 (Prokaryotes > Bacteria > Bacilli > Paenibacillus)
Genes are placed on KEGG's reference pathway by orthology. The organism may not use every step.

## Reaction sequence 1
1. beta-D-Glucose 6-phosphate => D-Glucono-1,5-lactone 6-phosphate. beta-D-Glucose 6-phosphate + NADP+ <=> D-Glucono-1,5-lactone 6-phosphate + NADPH + H+ (R02736, EC 1.1.1.363, 1.1.1.49). Catalysed by glucose-6-phosphate 1-dehydrogenase: P40081_21125, P40081_32370. Alternatively: beta-D-Glucose 6-phosphate + NAD+ <=> D-Glucono-1,5-lactone 6-phosphate + NADH + H+ (R10907, EC 1.1.1.363). Catalysed by glucose-6-phosphate 1-dehydrogenase: P40081_21125, P40081_32370.
2. D-Glucono-1,5-lactone 6-phosphate => 6-Phospho-D-gluconate. D-Glucono-1,5-lactone 6-phosphate + H2O <=> 6-Phospho-D-gluconate (R02035, EC 3.1.1.31). Catalysed by 6-phosphogluconolactonase: P40081_02545, P40081_16195.
3. 6-Phospho-D-gluconate => D-Ribulose 5-phosphate. 6-Phospho-D-gluconate + NADP+ <=> D-Ribulose 5-phosphate + CO2 + NADPH + H+ (R01528, EC 1.1.1.44). Catalysed by 6-phosphogluconate dehydrogenase: P40081_15645, P40081_21120. Alternatively: 6-Phospho-D-gluconate + NAD+ <=> D-Ribulose 5-phosphate + CO2 + NADH + H+ (R10221, EC 1.1.1.343). Catalysed by 6-phosphogluconate dehydrogenase: P40081_15645, P40081_21120.
4. D-Ribulose 5-phosphate <=> D-Xylulose 5-phosphate (R01529, EC 5.1.3.1). Catalysed by ribulose-phosphate 3-epimerase: P40081_15965.
5. From the product of step 3: D-Ribulose 5-phosphate <=> D-Ribose 5-phosphate. D-Ribose 5-phosphate <=> D-Ribulose 5-phosphate (R01056, EC 5.3.1.6). Catalysed by ribose 5-phosphate isomerase A: P40081_16255.
6. D-Ribose 5-phosphate + D-Xylulose 5-phosphate <=> Sedoheptulose 7-phosphate + D-Glyceraldehyde 3-phosphate. Sedoheptulose 7-phosphate + D-Glyceraldehyde 3-phosphate <=> D-Ribose 5-phosphate + D-Xylulose 5-phosphate (R01641, EC 2.2.1.1). Catalysed by transketolase: P40081_07275, P40081_27900, P40081_27905.
7. Sedoheptulose 7-phosphate + D-Glyceraldehyde 3-phosphate <=> D-Erythrose 4-phosphate + D-Fructose 6-phosphate (R08575, EC 2.2.1.2). Catalysed by transaldolase: P40081_16235.
8. D-Erythrose 4-phosphate + D-Xylulose 5-phosphate <=> D-Fructose 6-phosphate + D-Glyceraldehyde 3-phosphate. D-Fructose 6-phosphate + D-Glyceraldehyde 3-phosphate <=> D-Erythrose 4-phosphate + D-Xylulose 5-phosphate (R01067, EC 2.2.1.1). Catalysed by transketolase: P40081_07275, P40081_27900, P40081_27905.
9. D-Fructose 6-phosphate <=> alpha-D-Glucose 6-phosphate. alpha-D-Glucose 6-phosphate <=> D-Fructose 6-phosphate (R13199, EC 5.3.1.9). Catalysed by glucose-6-phosphate isomerase: P40081_07300.
10. alpha-D-Glucose 6-phosphate <=> beta-D-Glucose 6-phosphate (R02739, EC 5.3.1.9). Catalysed by glucose-6-phosphate isomerase: P40081_07300.

## Reaction sequence 2
1. alpha-D-Glucose => alpha-D-Glucose 6-phosphate. ATP + alpha-D-Glucose <=> ADP + alpha-D-Glucose 6-phosphate (R01786, EC 2.7.1.2). Catalysed by glucokinase: P40081_00840, P40081_06570, P40081_17385.
2. alpha-D-Glucose 6-phosphate <=> D-Fructose 6-phosphate. Reaction R13199 (P40081_07300), as in step 9 of reaction sequence 1.
3. D-Fructose 6-phosphate => D-Fructose 1,6-bisphosphate. ATP + D-Fructose 6-phosphate <=> ADP + D-Fructose 1,6-bisphosphate (R00756, EC 2.7.1.11). Catalysed by 6-phosphofructokinase 1: P40081_12735; 6-phosphofructokinase 2: P40081_10300.
4. D-Fructose 1,6-bisphosphate <=> Glycerone phosphate + D-Glyceraldehyde 3-phosphate (R01068, EC 4.1.2.13). Catalysed by fructose-bisphosphate aldolase, class I: P40081_11785; fructose-bisphosphate aldolase, class II: P40081_00595, P40081_32850.
5. Glycerone phosphate <=> D-Glyceraldehyde 3-phosphate. D-Glyceraldehyde 3-phosphate <=> Glycerone phosphate (R01015, EC 5.3.1.1). Catalysed by triosephosphate isomerase (TIM): tpiA (P40081_00910).
6. D-Glyceraldehyde 3-phosphate <=> 3-Phospho-D-glyceroyl phosphate. D-Glyceraldehyde 3-phosphate + Orthophosphate + NAD+ <=> 3-Phospho-D-glyceroyl phosphate + NADH + H+ (R01061, EC 1.2.1.12). Catalysed by glyceraldehyde 3-phosphate dehydrogenase (phosphorylating): P40081_00900.
7. 3-Phospho-D-glyceroyl phosphate <=> 3-Phospho-D-glycerate. ATP + 3-Phospho-D-glycerate <=> ADP + 3-Phospho-D-glyceroyl phosphate (R01512, EC 2.7.2.3). Catalysed by phosphoglycerate kinase: pgk (P40081_00905).
8. 3-Phospho-D-glycerate <=> 2-Phospho-D-glycerate. 2-Phospho-D-glycerate <=> 3-Phospho-D-glycerate (R01518, EC 5.4.2.11, 5.4.2.12). Catalysed by 2,3-bisphosphoglycerate-dependent phosphoglycerate mutase: P40081_04505, P40081_06680, gpmA (P40081_31330); 2,3-bisphosphoglycerate-independent phosphoglycerate mutase: P40081_00915; 2,3-bisphosphoglycerate-dependent phosphoglycerate mutase: P40081_06455, P40081_13790, P40081_21395.
9. 2-Phospho-D-glycerate <=> Phosphoenolpyruvate. 2-Phospho-D-glycerate <=> Phosphoenolpyruvate + H2O (R00658, EC 4.2.1.11). Catalysed by enolase 1/2/3: eno (P40081_00920).
10. Phosphoenolpyruvate => Pyruvate. ATP + Pyruvate <=> ADP + Phosphoenolpyruvate (R00200, EC 2.7.1.40). Catalysed by pyruvate kinase: P40081_11380.

## Reaction sequence 3
1. Acetyl-CoA + Oxaloacetate <=> Citrate. Citrate + CoA <=> Acetyl-CoA + H2O + Oxaloacetate (R00351, EC 2.3.3.1, 2.3.3.5). Catalysed by citrate synthase: P40081_11415, P40081_16590.
2. Citrate => Isocitrate. Citrate <=> cis-Aconitate + H2O (R01325, EC 4.2.1.3). Catalysed by aconitate hydratase: P40081_03520. Then: Isocitrate <=> cis-Aconitate + H2O (R01900, EC 4.2.1.3). Catalysed by aconitate hydratase: P40081_03520. Alternatively: Citrate <=> Isocitrate (R01324, EC 4.2.1.3). Catalysed by aconitate hydratase: P40081_03520.
3. Isocitrate => 2-Oxoglutarate. Isocitrate + NADP+ <=> Oxalosuccinate + NADPH + H+ (R01899, EC 1.1.1.42). Catalysed by isocitrate dehydrogenase: P40081_11420. Then: Oxalosuccinate <=> 2-Oxoglutarate + CO2 (R00268, EC 1.1.1.42). Catalysed by isocitrate dehydrogenase: P40081_11420. Alternatively: Isocitrate + NADP+ <=> 2-Oxoglutarate + CO2 + NADPH + H+ (R00267, EC 1.1.1.42). Catalysed by isocitrate dehydrogenase: P40081_11420.
4. 2-Oxoglutarate + Enzyme N6-(lipoyl)lysine => [Dihydrolipoyllysine-residue succinyltransferase] S-succinyldihydrolipoyllysine. 2-Oxoglutarate + Thiamin diphosphate <=> 3-Carboxy-1-hydroxypropyl-ThPP + CO2 (R00621, EC 1.2.4.2). Catalysed by 2-oxoglutarate dehydrogenase E1 component: P40081_02320. Then: 3-Carboxy-1-hydroxypropyl-ThPP + Enzyme N6-(lipoyl)lysine <=> [Dihydrolipoyllysine-residue succinyltransferase] S-succinyldihydrolipoyllysine + Thiamin diphosphate (R03316, EC 1.2.4.2). Catalysed by 2-oxoglutarate dehydrogenase E1 component: P40081_02320. Alternatively: 2-Oxoglutarate + Enzyme N6-(lipoyl)lysine <=> [Dihydrolipoyllysine-residue succinyltransferase] S-succinyldihydrolipoyllysine + CO2 (R01700, EC 1.2.4.2). Catalysed by 2-oxoglutarate dehydrogenase E1 component: P40081_02320.
5. [Dihydrolipoyllysine-residue succinyltransferase] S-succinyldihydrolipoyllysine => Succinyl-CoA + Enzyme N6-(dihydrolipoyl)lysine. Succinyl-CoA + Enzyme N6-(dihydrolipoyl)lysine <=> CoA + [Dihydrolipoyllysine-residue succinyltransferase] S-succinyldihydrolipoyllysine (R02570, EC 2.3.1.61). Catalysed by 2-oxoglutarate dehydrogenase E2 component (dihydrolipoamide succinyltransferase): P40081_02315.
6. Enzyme N6-(dihydrolipoyl)lysine => Enzyme N6-(lipoyl)lysine. Enzyme N6-(dihydrolipoyl)lysine + NAD+ <=> Enzyme N6-(lipoyl)lysine + NADH + H+ (R07618, EC 1.8.1.4). Catalysed by dihydrolipoyl dehydrogenase: P40081_20545, P40081_24380.
7. Succinyl-CoA <=> Succinate. ATP + Succinate + CoA <=> ADP + Orthophosphate + Succinyl-CoA (R00405, EC 6.2.1.5). Catalysed by succinyl-CoA synthetase alpha subunit: P40081_21945; succinyl-CoA synthetase beta subunit: sucC (P40081_21950).
8. Succinate <=> Fumarate. Quinone + Succinate <=> Hydroquinone + Fumarate (R02164, EC 1.3.5.1). Catalysed by succinate dehydrogenase flavoprotein subunit: sdhA (P40081_31425); succinate dehydrogenase iron-sulfur subunit: sdhB (P40081_31420); succinate dehydrogenase cytochrome b subunit: P40081_31430.
9. Fumarate <=> (S)-Malate. (S)-Malate <=> Fumarate + H2O (R01082, EC 4.2.1.2). Catalysed by fumarate hydratase, class I: P40081_11480.
10. (S)-Malate => Oxaloacetate. (S)-Malate + NAD+ <=> Oxaloacetate + NADH + H+ (R00342, EC 1.1.1.37). Catalysed by malate dehydrogenase: P40081_11425. Alternatively: (S)-Malate + Quinone <=> Oxaloacetate + Hydroquinone (R00361, EC 1.1.5.4). Catalysed by malate dehydrogenase (quinone): P40081_37055.

## Reaction sequence 4
1. D-Ribulose 5-phosphate + Formaldehyde <=> D-arabino-Hex-3-ulose 6-phosphate (R05338, EC 4.1.2.43). Catalysed by 3-hexulose-6-phosphate synthase: P40081_36070.
2. D-arabino-Hex-3-ulose 6-phosphate <=> D-Fructose 6-phosphate (R05339, EC 5.3.1.27). Catalysed by 6-phospho-3-hexuloisomerase: P40081_36065.
3. D-Fructose 6-phosphate => D-Fructose 1,6-bisphosphate. Reaction R00756 (P40081_12735, P40081_10300), as in step 3 of reaction sequence 2.
4. D-Fructose 1,6-bisphosphate <=> D-Glyceraldehyde 3-phosphate. Reaction R01068 (P40081_11785, P40081_00595, P40081_32850), as in step 4 of reaction sequence 2.

## Reaction sequence 5
1. Glycine + Lipoylprotein <=> [Protein]-S8-aminomethyldihydrolipoyllysine + CO2 (R03425, EC 1.4.4.2). Catalysed by glycine cleavage system P protein (glycine dehydrogenase) subunit 1: P40081_34585; glycine cleavage system P protein (glycine dehydrogenase) subunit 2: P40081_34590.
2. [Protein]-S8-aminomethyldihydrolipoyllysine + Tetrahydrofolate <=> Dihydrolipoylprotein + 5,10-Methylenetetrahydrofolate + Ammonia (R04125, EC 2.1.2.10). Catalysed by glycine cleavage system T protein (aminomethyltransferase): P40081_34580.
3. Dihydrolipoylprotein => Lipoylprotein. Dihydrolipoylprotein + NAD+ <=> Lipoylprotein + NADH + H+ (R03815, EC 1.8.1.4). Catalysed by dihydrolipoyl dehydrogenase: P40081_20545, P40081_24380.
4. From the substrate of step 2: Glycine + Tetrahydrofolate => Ammonia + 5,10-Methylenetetrahydrofolate. Glycine + Tetrahydrofolate + NAD+ <=> 5,10-Methylenetetrahydrofolate + Ammonia + CO2 + NADH + H+ (R01221, EC 1.4.1.27). Catalysed by glycine cleavage system P protein (glycine dehydrogenase) subunit 1: P40081_34585; glycine cleavage system P protein (glycine dehydrogenase) subunit 2: P40081_34590; dihydrolipoyl dehydrogenase: P40081_20545, P40081_24380; glycine cleavage system T protein (aminomethyltransferase): P40081_34580; glycine cleavage system H protein: P40081_34575.

## Reaction sequence 6
1. 3-Phospho-D-glycerate => 3-Phosphonooxypyruvate. 3-Phospho-D-glycerate + NAD+ <=> 3-Phosphonooxypyruvate + NADH + H+ (R01513, EC 1.1.1.95). Catalysed by D-3-phosphoglycerate dehydrogenase / 2-oxoglutarate reductase: P40081_23860.
2. 3-Phosphonooxypyruvate => O-Phospho-L-serine. O-Phospho-L-serine + 2-Oxoglutarate <=> 3-Phosphonooxypyruvate + L-Glutamate (R04173, EC 2.6.1.52). Catalysed by phosphoserine aminotransferase: P40081_10435.
3. O-Phospho-L-serine => L-Serine. O-Phospho-L-serine + H2O <=> L-Serine + Orthophosphate (R00582, EC 3.1.3.3). Catalysed by phosphoserine phosphatase: P40081_20660.

## Reaction sequence 7
1. L-Serine => O-Acetyl-L-serine. L-Serine + Acetyl-CoA <=> O-Acetyl-L-serine + CoA (R00586, EC 2.3.1.30). Catalysed by serine O-acetyltransferase: P40081_34290.
2. O-Acetyl-L-serine + Hydrogen sulfide => L-Cysteine. O-Acetyl-L-serine + Hydrogen sulfide <=> L-Cysteine + Acetate (R00897, EC 2.5.1.47). Catalysed by cysteine synthase: P40081_00345, P40081_14465.

## Reaction sequence 8
1. Acetyl-CoA <=> Acetyl phosphate. Acetyl-CoA + Orthophosphate <=> CoA + Acetyl phosphate (R00230, EC 2.3.1.8). Catalysed by putative phosphotransacetylase: P40081_21460.
2. Acetyl phosphate <=> Acetate. ATP + Acetate <=> ADP + Acetyl phosphate (R00315, EC 2.7.2.1). Catalysed by acetate kinase: P40081_23460.

## Reaction sequence 9 (genes listed for only part of it)
1. CO2 + D-Ribulose 1,5-bisphosphate => 3-Phospho-D-glycerate. Reaction R00024. No gene is listed for this step.
2. 3-Phospho-D-glycerate <=> 3-Phospho-D-glyceroyl phosphate. Reaction R01512 (pgk), as in step 7 of reaction sequence 2.
3. 3-Phospho-D-glyceroyl phosphate <=> D-Glyceraldehyde 3-phosphate. Reaction R01061 (P40081_00900), as in step 6 of reaction sequence 2.
4. D-Glyceraldehyde 3-phosphate <=> Glycerone phosphate. Reaction R01015 (tpiA), as in step 5 of reaction sequence 2.
5. D-Glyceraldehyde 3-phosphate + Glycerone phosphate <=> D-Fructose 1,6-bisphosphate. Reaction R01068 (P40081_11785, P40081_00595, P40081_32850), as in step 4 of reaction sequence 2.
6. D-Fructose 1,6-bisphosphate => D-Fructose 6-phosphate. D-Fructose 1,6-bisphosphate + H2O <=> D-Fructose 6-phosphate + Orthophosphate (R00762, EC 3.1.3.11). Catalysed by fructose-1,6-bisphosphatase II: glpX (P40081_06325).
7. D-Fructose 6-phosphate + D-Glyceraldehyde 3-phosphate <=> D-Erythrose 4-phosphate + D-Xylulose 5-phosphate. Reaction R01067 (P40081_07275, P40081_27900, P40081_27905), as in step 8 of reaction sequence 1.
8. D-Erythrose 4-phosphate + Glycerone phosphate => Sedoheptulose 1,7-bisphosphate. Sedoheptulose 1,7-bisphosphate <=> Glycerone phosphate + D-Erythrose 4-phosphate (R01829, EC 4.1.2.13). Catalysed by fructose-bisphosphate aldolase, class I: P40081_11785; fructose-bisphosphate aldolase, class II: P40081_00595, P40081_32850.
9. From the product of step 7: D-Erythrose 4-phosphate + D-Fructose 6-phosphate <=> Sedoheptulose 7-phosphate + D-Glyceraldehyde 3-phosphate. Reaction R08575 (P40081_16235), as in step 7 of reaction sequence 1.
10. From the product of step 8: Sedoheptulose 1,7-bisphosphate => Sedoheptulose 7-phosphate. Reaction R01845. No gene is listed for this step.
11. Sedoheptulose 7-phosphate + D-Glyceraldehyde 3-phosphate <=> D-Ribose 5-phosphate + D-Xylulose 5-phosphate. Reaction R01641 (P40081_07275, P40081_27900, P40081_27905), as in step 6 of reaction sequence 1.
12. D-Ribose 5-phosphate <=> D-Ribulose 5-phosphate. Reaction R01056 (P40081_16255), as in step 5 of reaction sequence 1.
13. From the product of step 11: D-Xylulose 5-phosphate <=> D-Ribulose 5-phosphate. Reaction R01529 (P40081_15965), as in step 4 of reaction sequence 1.
14. D-Ribulose 5-phosphate => D-Ribulose 1,5-bisphosphate. Reaction R01523. No gene is listed for this step.

## Reaction sequence 10 (genes listed for only part of it)
1. D-Gluconic acid => 2-Dehydro-3-deoxy-D-gluconate. Reaction R01538. No gene is listed for this step.
2. 2-Dehydro-3-deoxy-D-gluconate => 2-Dehydro-3-deoxy-6-phospho-D-gluconate. ATP + 2-Dehydro-3-deoxy-D-gluconate <=> ADP + 2-Dehydro-3-deoxy-6-phospho-D-gluconate (R01541, EC 2.7.1.45). Catalysed by 2-dehydro-3-deoxygluconokinase: P40081_29430, P40081_33295.
3. 2-Dehydro-3-deoxy-6-phospho-D-gluconate <=> D-Glyceraldehyde 3-phosphate + Pyruvate (R05605, EC 4.1.2.14). Catalysed by 2-dehydro-3-deoxyphosphogluconate aldolase / (4S)-4-hydroxy-2-oxoglutarate aldolase: P40081_29425.
4. D-Glyceraldehyde 3-phosphate <=> 3-Phospho-D-glyceroyl phosphate. Reaction R01061 (P40081_00900), as in step 6 of reaction sequence 2.
5. 3-Phospho-D-glyceroyl phosphate <=> 3-Phospho-D-glycerate. Reaction R01512 (pgk), as in step 7 of reaction sequence 2.

## Further reactions
* Acetyl-CoA => Malonyl-CoA. ATP + Acetyl-CoA + HCO3- <=> ADP + Orthophosphate + Malonyl-CoA (R00742, EC 6.4.1.2). Catalysed by acetyl-CoA carboxylase, biotin carboxylase subunit: P40081_24595; acetyl-CoA carboxylase carboxyl transferase subunit alpha: P40081_11375; acetyl-CoA carboxylase carboxyl transferase subunit beta: P40081_11370; acetyl-CoA carboxylase biotin carboxyl carrier protein: P40081_24600.
* Acetoacetyl-CoA <=> Acetyl-CoA. 2 Acetyl-CoA <=> CoA + Acetoacetyl-CoA (R00238, EC 2.3.1.9). Catalysed by acetyl-CoA C-acetyltransferase: P40081_22450, P40081_25255, P40081_30580.
* Acetyl-CoA <=> Pyruvate. 2 Reduced ferredoxin + Acetyl-CoA + CO2 + 2 H+ <=> 2 Oxidized ferredoxin + Pyruvate + CoA (R01196, EC 1.2.7.1). Catalysed by pyruvate ferredoxin oxidoreductase alpha subunit: P40081_21025; pyruvate ferredoxin oxidoreductase gamma subunit: P40081_21030.
* Phosphoenolpyruvate => Oxaloacetate. Orthophosphate + Oxaloacetate <=> H2O + Phosphoenolpyruvate + CO2 (R00345, EC 4.1.1.31). Catalysed by phosphoenolpyruvate carboxylase: P40081_33730.
* (R)-3-Hydroxybutanoyl-CoA <=> Crotonoyl-CoA. (R)-3-Hydroxybutanoyl-CoA <=> Crotonoyl-CoA + H2O (R03027, EC 4.2.1.55). Catalysed by 3-hydroxybutyryl-CoA dehydratase: P40081_22440.
* Hydrogen peroxide => Oxygen. 2 Hydrogen peroxide <=> Oxygen + 2 H2O (R00009, EC 1.11.1.6). Catalysed by catalase: P40081_04860, P40081_36535.
* Glyoxylate + L-Glutamate => 2-Oxoglutarate + Glycine. Glycine + 2-Oxoglutarate <=> Glyoxylate + L-Glutamate (R00372, EC 2.6.1.44). Catalysed by alanine-glyoxylate transaminase / (R)-3-amino-2-methylpropionate-pyruvate transaminase: P40081_02890.
* Glyoxylate => Glycine. L-Alanine + Glyoxylate <=> Pyruvate + Glycine (R00369, EC 2.6.1.44). Catalysed by alanine-glyoxylate transaminase / (R)-3-amino-2-methylpropionate-pyruvate transaminase: P40081_02890.
* Glycine => L-Serine. 5,10-Methylenetetrahydrofolate + Glycine + H2O <=> Tetrahydrofolate + L-Serine (R00945, EC 2.1.2.1). Catalysed by glycine hydroxymethyltransferase: P40081_35135.
* (S)-Malate <=> Pyruvate. (S)-Malate + NAD+ <=> Pyruvate + CO2 + NADH + H+ (R00214, EC 1.1.1.38). Catalysed by malate dehydrogenase (oxaloacetate-decarboxylating): P40081_14335.
* Acetate => Acetyl-CoA. ATP + Acetate + CoA <=> AMP + Diphosphate + Acetyl-CoA (R00235, EC 6.2.1.1). Catalysed by acetyl-CoA synthetase: P40081_04730, P40081_15725.
* Formate + Tetrahydrofolate => 10-Formyltetrahydrofolate. Tetrahydrofolate + Formate + ATP <=> ADP + Orthophosphate + 10-Formyltetrahydrofolate (R00943, EC 6.3.4.3). Catalysed by formate--tetrahydrofolate ligase: P40081_35375.
* 10-Formyltetrahydrofolate => 5,10-Methenyltetrahydrofolate. 5,10-Methenyltetrahydrofolate + H2O <=> 10-Formyltetrahydrofolate + H+ (R01655, EC 3.5.4.9). Catalysed by methylenetetrahydrofolate dehydrogenase (NADP+) / methenyltetrahydrofolate cyclohydrolase: P40081_24570.
* 5,10-Methenyltetrahydrofolate => 5,10-Methylenetetrahydrofolate. 5,10-Methylenetetrahydrofolate + NADP+ <=> 5,10-Methenyltetrahydrofolate + NADPH (R01220, EC 1.5.1.5). Catalysed by methylenetetrahydrofolate dehydrogenase (NADP+) / methenyltetrahydrofolate cyclohydrolase: P40081_24570.
* 3-Oxopropanoate => Acetyl-CoA. 3-Oxopropanoate + CoA + NAD+ <=> Acetyl-CoA + CO2 + NADH + H+ (R00705, EC 1.2.1.18, 1.2.1.27). Catalysed by malonate-semialdehyde dehydrogenase (acetylating) / methylmalonate-semialdehyde dehydrogenase: P40081_35705.
* 3-Oxopropanoate => Acetyl-CoA. 3-Oxopropanoate + CoA + NADP+ <=> Acetyl-CoA + CO2 + NADPH + H+ (R00706, EC 1.2.1.18). Catalysed by malonate-semialdehyde dehydrogenase (acetylating) / methylmalonate-semialdehyde dehydrogenase: P40081_35705.
* D-Ribose 5-phosphate <=> 5-Phospho-alpha-D-ribose 1-diphosphate. ATP + D-Ribose 5-phosphate <=> AMP + 5-Phospho-alpha-D-ribose 1-diphosphate (R01049, EC 2.7.6.1). Catalysed by ribose-phosphate pyrophosphokinase: P40081_00205, P40081_00805.
* (Z)-But-2-ene-1,2,3-tricarboxylate <=> (2S,3R)-3-Hydroxybutane-1,2,3-tricarboxylate. (2S,3R)-3-Hydroxybutane-1,2,3-tricarboxylate <=> (Z)-But-2-ene-1,2,3-tricarboxylate + H2O (R04425, EC 4.2.1.99). Catalysed by aconitate hydratase A / 2-methylisocitrate dehydratase: P40081_03520.
* Pyruvate => Acetyl-CoA. Pyruvate + CoA + NAD+ <=> Acetyl-CoA + CO2 + NADH + H+ (R00209, EC 1.2.1.104). Catalysed by pyruvate dehydrogenase E1 component subunit alpha: P40081_20560; pyruvate dehydrogenase E1 component subunit beta: P40081_20555; dihydrolipoyl dehydrogenase: P40081_20545, P40081_24380; pyruvate dehydrogenase E2 component (dihydrolipoyllysine-residue acetyltransferase): P40081_20550.
* Crotonoyl-CoA => Butanoyl-CoA. Butanoyl-CoA + NAD+ <=> Crotonoyl-CoA + NADH + H+ (R01171, EC 1.3.1.44). Catalysed by enoyl-[acyl-carrier protein] reductase / trans-2-enoyl-CoA reductase (NAD+): P40081_16545, P40081_29950.
* (S)-3-Hydroxybutanoyl-CoA <=> Acetoacetyl-CoA. (S)-3-Hydroxybutanoyl-CoA + NADP+ <=> Acetoacetyl-CoA + NADPH + H+ (R01976, EC 1.1.1.157). Catalysed by 3-hydroxybutyryl-CoA dehydrogenase: P40081_23465.
* 2-Oxoglutarate => Succinyl-CoA. 2-Oxoglutarate + CoA + NAD+ <=> Succinyl-CoA + CO2 + NADH + H+ (R08549, EC 1.2.1.105). Catalysed by 2-oxoglutarate dehydrogenase E1 component: P40081_02320; dihydrolipoyl dehydrogenase: P40081_20545, P40081_24380; 2-oxoglutarate dehydrogenase E2 component (dihydrolipoamide succinyltransferase): P40081_02315.
* alpha-D-Glucose 6-phosphate <=> beta-D-Fructose 6-phosphate (R02740, EC 5.3.1.9). Catalysed by glucose-6-phosphate isomerase: P40081_07300.
* L-Serine => Ammonia + Pyruvate. L-Serine <=> Pyruvate + Ammonia (R00220, EC 4.3.1.17, 4.3.1.19). Catalysed by L-serine dehydratase: P40081_02610, P40081_02615, P40081_17495; threonine dehydratase: P40081_03830.
* D-Gluconic acid => 6-Phospho-D-gluconate. ATP + D-Gluconic acid <=> ADP + 6-Phospho-D-gluconate (R01737, EC 2.7.1.12). Catalysed by gluconokinase: P40081_00755.
* Formaldehyde => Formate. S-(Hydroxymethyl)glutathione + NAD+ <=> S-Formylglutathione + NADH + H+ (R06983, EC 1.1.1.284). Catalysed by S-(hydroxymethyl)glutathione dehydrogenase / alcohol dehydrogenase: P40081_20080, P40081_21210.

Name of this pathway: Carbon metabolism - Paenibacillus sp. FSL P4-0081
KEGG pathway paen01200
Class: Pathway map

Carbon metabolism is the most basic aspect of life. This map presents an overall view of central carbon metabolism, where the number of carbons is shown for each compound denoted by a circle, excluding a cofactor (CoA, CoM, THF, or THMPT) that is replaced by an asterisk. The map contains carbon utilization pathways of glycolysis (map00010), pentose phosphate pathway (map00030), and citrate cycle (map00020), and six known carbon fixation pathways (map00710 and map00720) as well as some pathways of methane metabolism (map00680). The six carbon fixation pathways are: (1) reductive pentose phosphate cycle (Calvin cycle) in plants and cyanobacteria that perform oxygenic photosynthesis, (2) reductive citrate cycle in photosynthetic green sulfur bacteria and some chemolithoautotrophs, (3) 3-hydroxypropionate bi-cycle in photosynthetic green nonsulfur bacteria, two variants of 4-hydroxybutyrate pathways in Crenarchaeota called (4) hydroxypropionate-hydroxybutyrate cycle and (5) dicarboxylate-hydroxybutyrate cycle, and (6) reductive acetyl-CoA pathway in methanogenic bacteria.

## Modules complete in this genome
* Serine biosynthesis, glycerate-3P => serine (M00020)
* Cysteine biosynthesis, serine => cysteine (M00021)
* Formaldehyde assimilation, ribulose monophosphate pathway (M00345)
* Citrate cycle, first carbon oxidation, oxaloacetate => 2-oxoglutarate (M00010)
* Citrate cycle, second carbon oxidation, 2-oxoglutarate => oxaloacetate (M00011)
* Glycolysis, core module involving three-carbon compounds (M00002)
* Pentose phosphate pathway (Pentose phosphate cycle) (M00004)
* PRPP biosynthesis, ribose-5P => PRPP (M00005)
* Pentose phosphate pathway, oxidative phase, glucose-6P => ribulose-5P (M00006)
* Glycolysis (Embden-Meyerhof pathway), glucose => pyruvate (M00001)
* Pentose phosphate pathway, non-oxidative phase, fructose-6P => ribose-5P (M00007)
* Citrate cycle (TCA cycle, Krebs cycle) (M00009)
* Glycine cleavage system (M00621)
* Phosphate acetyltransferase-acetate kinase pathway, acetyl-CoA => acetate (M00579)
* Pentose phosphate pathway, archaea, fructose-6P => ribose-5P (M00580)
* CAM (Crassulacean acid metabolism), dark (M00168)
* Pyruvate oxidation, pyruvate => acetyl-CoA (M00307)
